AGORA2 Escherichia coli KTE60: Steroid metabolism
Organism: Escherichia coli KTE60
3 reactions and 5 genes.

reaction | equation | compartment | EC | gene rule | PMID
CE5166OR: 3alpha,7alpha,24-trihydroxy-5beta-cholestanoyl-CoA oxidoreductase (NAD) | 25(S)-trihydroxycoprostanoyl-CoA + NAD+ ⇌ 3a,7a-Dihydroxy-5b-24-oxocholestanoyl-CoA + H+ + NADH | cytosol | - | A1SS_RS18375 or A1SS_RS10960 | -
DOCTNKI: 11-Deoxycorticosterone ketol-isomerase | 11-deoxycorticosterone ⇌ 20-Hydroxy-3-oxopregn-4-en-21-al | cytosol | - | WP_000724179.1 or A1SS_RS16495 | -
STS1: Steryl-Sulfatase | 3beta-hydroxyandrost-5-en-17-one 3-sulfate(1-) + H2O → 3beta-hydroxyandrost-5-en-17-one + H+ + sulfate | cytosol | 3.1.6.2 | A1SS_RS11835 | -